Cardiolipin Biosynthesis CL(20:4(5Z,8Z,11Z,14Z)/22:5(7Z,10Z,13Z,16Z,19Z)/18:0/22:5(7Z,10Z,13Z,16Z,19Z)) (SMP0254882)

Organism: Homo sapiens
Category: Metabolite Pathway / Metabolic

Summary:
Cardiolipin (CL) is an important component of the inner mitochondrial membrane where it constitutes about 20% of the total lipid composition. It is essential for the optimal function of numerous enzymes that are involved in mitochondrial energy metabolism (Wikipedia). Cardiolipin biosynthesis occurs mainly in the mitochondria, but there also exists an alternative synthesis route for CDP-diacylglycerol that takes place in the endoplasmic reticulum. This second route may supplement this pathway. All membrane-localized enzymes are coloured dark green in the image. First, dihydroxyacetone phosphate (or glycerone phosphate) from glycolysis is used by the cytosolic enzyme glycerol-3-phosphate dehydrogenase [NAD(+)] to synthesize sn-glycerol 3-phosphate. Second, the mitochondrial outer membrane enzyme glycerol-3-phosphate acyltransferase esterifies an acyl-group to the sn-1 position of sn-glycerol 3-phosphate to form 1-acyl-sn-glycerol 3-phosphate (lysophosphatidic acid or LPA). Third, the enzyme 1-acyl-sn-glycerol-3-phosphate acyltransferase converts LPA into phosphatidic acid (PA or 1,2-diacyl-sn-glycerol 3-phosphate) by esterifying an acyl-group to the sn-2 position of the glycerol backbone. PA is then transferred to the inner mitochondrial membrane to continue cardiolipin synthesis. Fourth, magnesium-dependent phosphatidate cytidylyltransferase catalyzes the conversion of PA into CDP-diacylglycerol. Fifth, CDP-diacylglycerol--glycerol-3-phosphate 3-phosphatidyltransferase synthesizes phosphatidylglycerophosphate (PGP). Sixth, phosphatidylglycerophosphatase and protein-tyrosine phosphatase dephosphorylates PGP to form phosphatidylglycerol (PG). Last, cardiolipin synthase catalyzes the synthesis of cardiolipin by transferring a phosphatidyl group from a second CDP-diacylglycerol to PG. It requires a divalent metal cation cofactor.

Proteins:
Glycerol-3-phosphate dehydrogenase [NAD(+)], cytoplasmic (GPD1, P21695); 1-Acyl-sn-glycerol-3-phosphate acyltransferase epsilon (AGPAT5, Q9NUQ2); Phosphatidate cytidylyltransferase 2 (CDS2, O95674); CDP-diacylglycerol--glycerol-3-phosphate 3-phosphatidyltransferase, mitochondrial (PGS1, Q32NB8); Phosphatidylglycerophosphatase and protein-tyrosine phosphatase 1 (PTPMT1, Q8WUK0); Cardiolipin synthase (CRLS1, Q9UJA2); Glycerol-3-phosphate acyltransferase

Genes in the diagram:
GPAM

Metabolites:
Arachidonyl-CoA; CDP-DG(18:0/22:5(7Z,10Z,13Z,16Z,19Z)); CDP-DG(20:4(5Z,8Z,11Z,14Z)/22:5(7Z,10Z,13Z,16Z,19Z)); Clupanodonoyl-CoA; Coenzyme A; Cytidine monophosphate; Cytidine triphosphate; Dihydroxyacetone phosphate; Glycerol 3-phosphate; Hydrogen Ion; LysoPA(20:4(5Z,8Z,11Z,14Z)/0:0); NAD; NADH; PA(20:4(5Z,8Z,11Z,14Z)/22:5(7Z,10Z,13Z,16Z,19Z)); PG(16:0/16:0); PGP(20:4(5Z,8Z,11Z,14Z)/22:5(7Z,10Z,13Z,16Z,19Z)); Phosphate; Pyrophosphate; Water

Reactions among these elements:
1. Dihydroxyacetone phosphate + NADH => Glycerol 3-phosphate + NAD; enzyme: Glycerol-3-phosphate dehydrogenase [NAD(+)], cytoplasmic (GPD1)
2. Arachidonyl-CoA + Glycerol 3-phosphate => Coenzyme A + LysoPA(20:4(5Z,8Z,11Z,14Z)/0:0); enzyme: Glycerol-3-phosphate acyltransferase (GPAM)
3. LysoPA(20:4(5Z,8Z,11Z,14Z)/0:0) + Clupanodonoyl-CoA => PA(20:4(5Z,8Z,11Z,14Z)/22:5(7Z,10Z,13Z,16Z,19Z)) + Coenzyme A; enzyme: 1-Acyl-sn-glycerol-3-phosphate acyltransferase epsilon (AGPAT5)
4. Cytidine triphosphate + PA(20:4(5Z,8Z,11Z,14Z)/22:5(7Z,10Z,13Z,16Z,19Z)) => Pyrophosphate + CDP-DG(20:4(5Z,8Z,11Z,14Z)/22:5(7Z,10Z,13Z,16Z,19Z)); enzyme: Phosphatidate cytidylyltransferase 2 (CDS2)
5. CDP-DG(20:4(5Z,8Z,11Z,14Z)/22:5(7Z,10Z,13Z,16Z,19Z)) + Glycerol 3-phosphate => PGP(20:4(5Z,8Z,11Z,14Z)/22:5(7Z,10Z,13Z,16Z,19Z)) + Cytidine monophosphate; enzyme: CDP-diacylglycerol--glycerol-3-phosphate 3-phosphatidyltransferase, mitochondrial (PGS1)

References:
PMID 16678169, PMID 21173190, PMID 22409430, PMID 16460752, PMID 24549054, PMID 7772607, PMID 14702039, PMID 17974005